Lipopolysaccharide biosynthesis in Acinetobacter baumannii ABNIH16
Subsystem of AGORA2 Acinetobacter baumannii ABNIH16, a genome-scale metabolic model of Acinetobacter baumannii ABNIH16, version 2.01. It holds 30 reactions and 12 genes.

1. 3-deoxy-D-manno-octulosonic-acid 8-phosphate synthease, reversible (KDOPSr), EC 2.5.1.55
   D-Arabinose 5-phosphate + Water + Phosphoenolpyruvate <-> 3-Deoxy-D-manno-octulosonate 8-phosphate + hydrogenphosphate  (cytosol)
   Genes: ABNIH16_RS24580
   MetaNetX MNXR3176

2. 3-deoxy-manno-octulosonate-8-phosphatase (KDOPP), EC 3.1.3.45
   Water + 3-Deoxy-D-manno-octulosonate 8-phosphate -> 3-Deoxy-D-manno-2-octulosonate + hydrogenphosphate  (cytosol)
   Genes: ABNIH16_RS31420
   MetaNetX MNXR3175

3. 3-deoxy-manno-octulosonate cytidylyltransferase (KDOCT2), EC 2.7.7.38
   CTP + 3-Deoxy-D-manno-2-octulosonate -> CMP-3-deoxy-D-manno-octulosonate + Diphosphate  (cytosol)
   Genes: ABNIH16_RS25950
   MetaNetX MNXR69298

4. 3-deoxy-D-manno-octulosonic acid transferase (CDOSKT), EC 2.4.99.13
   CMP-3-deoxy-D-manno-octulosonate + KDO-lipid IV(A) <-> CMP + proton + KDO(2)-lipid IV(A)  (cytosol)
   MetaNetX MNXR3620

5. Endotoxin Synthesis (lauroyl transferase) (EDTXS1), EC 2.3.1.-
   Dodecanoyl-ACP (n-C12:0ACP) + KDO(2)-lipid IV(A) -> acyl carrier protein + KDO(2)-lipid IV(A) with laurate  (cytosol)
   Genes: ABNIH16_RS22740 or ABNIH16_RS31510 or ABNIH16_RS33425
   MetaNetX MNXR37169

6. Endotoxin Synthesis (myristoyl transferase) (EDTXS2), EC 2.3.1.-
   KDO(2)-lipid IV(A) with laurate + Myristoyl-ACP (n-C14:0ACP) -> acyl carrier protein + KDO(2)-lipid (A)  (cytosol)
   MetaNetX MNXR26675

7. heptosyltransferase I (LPS core synthesis) (HEPT1), EC 2.4.1.-
   ADP-L-glycero-D-manno-heptose + KDO(2)-lipid (A) -> ADP + proton + heptosyl-kdo2-lipidA  (cytosol)
   MetaNetX MNXR2941

8. heptosyltransferase II (LPS core synthesis) (HEPT2), EC 2.4.1.-
   ADP-L-glycero-D-manno-heptose + heptosyl-kdo2-lipidA -> ADP + proton + heptosyl-heptosyl-kdo2-lipidA  (cytosol)
   MetaNetX MNXR2942

9. LPS heptose kinase I (LPS core synthesis) (HEPK1), EC 2.7.1.166
   ATP + heptosyl-heptosyl-kdo2-lipidA -> ADP + proton + phospho-heptosyl-heptosyl-kdo2-lipidA  (cytosol)
   MetaNetX MNXR69227

10. heptosyltransferase III (LPS core synthesis) (HEPT3), EC 2.4.1.-
   ADP-L-glycero-D-manno-heptose + phospho-heptosyl-heptosyl-kdo2-lipidA -> ADP + proton + heptosyl-phospho-heptosyl-heptosyl-kdo2-lipidA  (cytosol)
   MetaNetX MNXR83108

11. LPS heptose kinase II (LPS core synthesis) (HEPK2), EC 2.7.1.167
   ATP + heptosyl-phospho-heptosyl-heptosyl-kdo2-lipidA -> ADP + proton + phospho-heptosyl-phospho-heptosyl-heptosyl-kdo2-lipidA  (cytosol)
   MetaNetX MNXR69228

12. 3-deoxy-D-manno-octulosonic acid transferase III (LPS core biosynthesis) (MOAT3C), EC 2.4.99.12
   CMP-3-deoxy-D-manno-octulosonate + phospho-heptosyl-phospho-heptosyl-heptosyl-kdo2-lipidA -> CMP + proton + kdo-phospho-heptosyl-phospho-heptosyl-heptosyl-kdo2-lipidA  (cytosol)
   MetaNetX MNXR69478

13. rhamnosyltransferase I (LPS core biosynthesis) (RHAT1), EC 2.4.1.-
   dTDP-L-rhamnose + kdo-phospho-heptosyl-phospho-heptosyl-heptosyl-kdo2-lipidA -> dTDP + proton + inner core oligosaccharide lipid A (E coli)  (cytosol)
   MetaNetX MNXR94267

14. glucosyltransferase I (LPS core synthesis) (GLCTR1), EC 2.4.1.-
   inner core oligosaccharide lipid A (E coli) + UDPglucose -> glucosyl-inner core oligosaccharide lipid A + proton + UDP  (cytosol)
   MetaNetX MNXR94192

15. galactosyltransferase I (LPS core synthesis) (GALT1), EC 2.4.1.-
   glucosyl-inner core oligosaccharide lipid A + UDPglucose -> galactosyl-glucosyl-inner core oligosaccharide lipid A + proton + UDP  (cytosol)
   MetaNetX MNXR69104

16. glucosyltransferase II (LPS core synthesis) (GLCTR2), EC 2.4.1.-
   galactosyl-glucosyl-inner core oligosaccharide lipid A + UDPglucose -> glucosyl-galactosyl-glucosyl-inner core oligosaccharide lipid A + proton + UDP  (cytosol)
   MetaNetX MNXR69158

17. glucosyltransferase III (LPS core synthesis) (GLCTR3), EC 2.4.1.-
   glucosyl-galactosyl-glucosyl-inner core oligosaccharide lipid A + UDPglucose -> glucosyl-glucosyl-galactosyl-glucosyl-inner core oligosaccharide lipid A + proton + UDP  (cytosol)
   MetaNetX MNXR69159

18. heptosyltransferase IV (LPS core synthesis) (HEPT4), EC 2.4.1.56
   ADP-L-glycero-D-manno-heptose + glucosyl-glucosyl-galactosyl-glucosyl-inner core oligosaccharide lipid A -> ADP + core oligosaccharide lipid A + proton  (cytosol)
   MetaNetX MNXR83109

19. 3-deoxy-D-manno-octulosonic acid transferase (MOAT), EC 2.4.99.12
   CMP-3-deoxy-D-manno-octulosonate + 2,3,23-Tetrakis(beta-hydroxymyristoyl)-D-glucosaminyl-1,6-beta-D-glucosamine 1,4-bisphosphate -> CMP + proton + KDO-lipid IV(A)  (cytosol)
   MetaNetX MNXR3619

20. sedoheptulose 7-phosphate isomerase (reversible) (S7PIr), EC 5.3.1.-
   Sedoheptulose 7-phosphate <-> D-Glycero-D-manno-heptose 7-phosphate  (cytosol)
   MetaNetX MNXR19002

21. D-glycero-D-manno-heptose 7-phosphate kinase (GMHEPK), EC 2.7.1.167, 2.7.7.70
   ATP + D-Glycero-D-manno-heptose 7-phosphate -> ADP + D-Glycero-D-manno-heptose 1,7-bisphosphate + proton  (cytosol)
   MetaNetX MNXR58824

22. D-glycero-D-manno-heptose 1,7-bisphosphate phosphatase (GMHEPPA), EC 3.1.3.82, 3.1.3.83
   D-Glycero-D-manno-heptose 1,7-bisphosphate + Water -> D-Glycero-D-manno-heptose 1-phosphate + hydrogenphosphate  (cytosol)
   MetaNetX MNXR2786

23. D-glycero-D-manno-hepose 1-phosphate adenyltransferase (GMHEPAT), EC 2.7.1.167, 2.7.7.70
   ATP + D-Glycero-D-manno-heptose 1-phosphate + proton -> ADP-D-glycero-D-manno-heptose + Diphosphate  (cytosol)
   MetaNetX MNXR74523

24. ADP-D-glycero-D-manno-heptose epimerase (AGMHE), EC 5.1.3.20
   ADP-D-glycero-D-manno-heptose -> ADP-L-glycero-D-manno-heptose  (cytosol)
   MetaNetX MNXR74422

25. dTDP-4-dehydrorhamnose reductase, reversible (TDPDRRr), EC 1.1.1.133
   dTDP-4-dehydro-6-deoxy-L-mannose(2-) + proton + Nicotinamide adenine dinucleotide phosphate - reduced <-> dTDP-L-rhamnose + Nicotinamide adenine dinucleotide phosphate  (cytosol)
   MetaNetX MNXR69950

26. UDP-3-O-acetylglucosamine deacetylase (UHGADA), EC 3.5.1.108
   Water + UDP-3-O-(3-hydroxytetradecanoyl)-N-acetylglucosamine -> Acetate + UDP-3-O-(3-hydroxytetradecanoyl)-D-glucosamine  (cytosol)
   Genes: ABNIH16_RS32625 or ABNIH16_RS28470
   MetaNetX MNXR56025

27. UDP-3-O-(3-hydroxymyristoyl)glucosamine acyltransferase (U23GAAT), EC 2.3.1.191
   (R)-3-Hydroxytetradecanoyl-[acyl-carrier protein] + UDP-3-O-(3-hydroxytetradecanoyl)-D-glucosamine -> acyl carrier protein + proton + UDP-2,3-bis(3-hydroxytetradecanoyl)glucosamine  (cytosol)
   Genes: ABNIH16_RS29340
   MetaNetX MNXR38093

28. Lipid A disaccaride synthase (LPADSS), EC 2.4.1.182
   2,3-Bis(3-hydroxytetradecanoyl)-beta-D-glucosaminyl 1-phosphate + UDP-2,3-bis(3-hydroxytetradecanoyl)glucosamine -> proton + Lipid A Disaccharide + UDP  (cytosol)
   Genes: ABNIH16_RS28790
   MetaNetX MNXR55674

29. Tetraacyldisaccharide 4kinase (TDSK), EC 2.7.1.130
   ATP + Lipid A Disaccharide -> ADP + proton + 2,3,23-Tetrakis(beta-hydroxymyristoyl)-D-glucosaminyl-1,6-beta-D-glucosamine 1,4-bisphosphate  (cytosol)
   Genes: ABNIH16_RS25955
   MetaNetX MNXR5010

30. UDP-sugar hydrolase (USHD), EC 3.6.1.45
   Water + UDP-2,3-bis(3-hydroxytetradecanoyl)glucosamine -> 2 proton + 2,3-Bis(3-hydroxytetradecanoyl)-beta-D-glucosaminyl 1-phosphate + UMP  (cytosol)
   Genes: ABNIH16_RS30430
   MetaNetX MNXR5314

Genes: ABNIH16_RS22740, ABNIH16_RS31510, ABNIH16_RS33425, ABNIH16_RS25950, ABNIH16_RS31420, ABNIH16_RS24580, ABNIH16_RS28790, ABNIH16_RS25955, ABNIH16_RS29340, ABNIH16_RS32625, ABNIH16_RS28470, ABNIH16_RS30430